stellatic acid biosynthesis in Isoalcanivorax pacificus
Subsystem of Alcanivorax-pacificus (paromita98/RECONSTRUCTION-OF-GENOME-SCALE-METABOLIC-MODEL), a genome-scale metabolic model of Isoalcanivorax pacificus. It holds 3 reactions.

reaction | equation | compartment | EC | gene rule | PMID
rxn01213_c0: Dimethylallyl-diphosphate:isopentenyl-diphosphate | Isopentenyldiphosphate + DMAPP <=> PPi + H+ + Geranyldiphosphate | cytosol | 2.5.1.1 | - | -
rxn01466_c0: Geranyl-diphosphate:isopentenyl-diphosphate geranyltrans-transferase | Isopentenyldiphosphate + Geranyldiphosphate => PPi + H+ + Farnesyldiphosphate | cytosol | 2.5.1.10 | - | -
rxn01486_c0: trans,trans-Farnesyl-diphosphate:isopentenyl-diphosphate farnesyltranstransferase | Isopentenyldiphosphate + Farnesyldiphosphate => PPi + H+ + Geranylgeranyl diphosphate | cytosol | 2.5.1.29 | - | -